beta-Alanine Metabolism (SMP0451137)

Organism: Prevotella veroralis DSM 19559 = JCM 6290
Category: Metabolite Pathway / Metabolic
Propagated by homology from SMP0000915

Summary
Beta-Alanine metabolism starts as a product of aspartate metabolism. Aspartate is decarboxylated by aspartate 1-decarboxylase, releasing carbon dioxide and beta-alanine. Beta-Alanine is then metabolized through a pantothenate synthease resulting in pantothenic acid. Pantothenic acid then undergoes phosphorylation through an ATP-driven pantothenate kinase, resulting in D-4-phosphopantothenate. Pantothenate, vitamin B5, is a precursor for synthesis of 4'-phosphopantetheine moiety of coenzyme A and acyl carrier protein. Plants and microorganisms can synthesize pantothenate de novo, but animals must obtain it from diet. Enzymes of beta-alanine metabolism are targets for anti-microbial drugs.